streptomycin biosynthesis in Acutalibacter muris
Subsystem of KB18 (AGStecher/OMM12-Resource), a genome-scale metabolic model of Acutalibacter muris. It holds 5 reactions and 2 genes.

reaction | equation | compartment | EC | gene rule | PMID
alpha-D-Glucose 1-phosphate 1,6-phosphomutase | Glucose-1-phosphate <-> D-glucose-6-phosphate | cytosol | 5.4.2.2, 2.7.5.1 | QQR28532_1 | -
D-Ribose 1,5-phosphomutase | Ribose 1-phosphate <-> ribose-5-phosphate | cytosol | 5.4.2.7, 2.7.5.6 | QQR28532_1 or QQR30629_1 | -
alpha-D-Hexose 1-phosphate 1,6-phosphomutase | alpha-D-Hexose 1-phosphate <-> alpha-D-Hexose 6-phosphate | cytosol | 5.4.2.2, 2.7.5.1 | QQR28532_1 | -
alpha-D-glucose 1,6-phosphomutase | Glucose-1-phosphate <-> beta-D-Glucose 6-phosphate | cytosol | 5.4.2.2, 2.7.5.1 | QQR28532_1 | -
D-Ribose 1,5-phosphomutase | Ribose 1-phosphate <-> alpha-D-Ribose 5-phosphate | cytosol | 5.4.2.7, 2.7.5.6 | QQR28532_1 or QQR30629_1 | -

Genes: QQR28532_1, QQR30629_1